One subsystem of AGORA2 Escherichia coli E128010, a genome-scale metabolic model of Escherichia coli E128010, version 2.01: 44 reactions and 64 genes.

1. 1-Pyrroline-4-hydroxy-2-carboxylate aminohydrolase (decyclizing), EC 3.5.4.22
   1-Pyrroline-4-hydroxy-2-carboxylate + Water + proton ⇌ 2,5-Dioxopentanoate + Ammonium  (cytosol)
   Genes: ECE128010_RS09660
   MetaNetX MNXR93752

2. 5-deoxyadenosine nuclosidase
   5-Deoxyadenosine + Water → 5-deoxyribose + Adenine  (cytosol)

3. Trans-aconitate methyltransferase, EC 2.1.1.144
   trans-Aconitate + S-Adenosyl-L-methionine → E-3-carboxy-2-pentenedioate 6-methyl ester + S-Adenosyl-L-homocysteine  (cytosol)
   Genes: WP_001286554.1 or ECE128010_RS22260
   MetaNetX MNXR441

4. S-Adenosyl-L-methionine:[myelin-basic-protein]-arginine N-omega methyltransferase
   S-Adenosyl-L-methionine + [Myeline basic protein] L-arginine ⇌ S-Adenosyl-L-homocysteine + proton + [Myeline basic protein] N(omega)-methyl-L-arginine  (cytosol)
   Genes: WP_000096075.1

5. acetylornithine transaminase, EC 2.6.1.11
   N(2)-acetyl-L-ornithine + 2-Oxoglutarate ⇌ 2-acetamido-5-oxopentanoate + L-glutamate  (cytosol)
   Genes: 670894.3.2478_7.peg
   MetaNetX MNXR30610

6. glutamate 5-kinase, EC 2.7.2.11
   ATP + L-glutamate → ADP + L-Glutamate 5-phosphate  (cytosol)
   Genes: 670894.3.3382.peg
   MetaNetX MNXR32778

7. Glutamate-5-semialdehyde dehydrogenase, reversible, EC 1.2.1.41
   L-Glutamate 5-phosphate + proton + Nicotinamide adenine dinucleotide phosphate - reduced ⇌ L-Glutamate 5-semialdehyde + Nicotinamide adenine dinucleotide phosphate + hydrogenphosphate  (cytosol)
   Genes: 670894.3.3381.peg
   MetaNetX MNXR2454

8. ornithine transacetylase, EC 2.3.1.35
   N(2)-acetyl-L-ornithine + L-glutamate ⇌ N-acetyl-L-glutamate(2-) + Ornithine  (cytosol)
   Genes: 670894.3.2479.peg
   MetaNetX MNXR32051

9. acetylglutamate kinase, EC 2.7.2.8
   N-acetyl-L-glutamate(2-) + ATP → N-acetyl-L-gamma-glutamyl phosphate(3-) + ADP  (cytosol)
   Genes: (WP_001295507.1 or ECE128010_RS13165) or (ECE128010_RS13165 or WP_001295507.1)
   MetaNetX MNXR382

10. L-Arginine:glycine amidinotransferase
   4-Aminobutanoate + L-arginine ⇌ 4-Guanidinobutanoate + Ornithine  (cytosol)
   Genes: ECE128010_RS13105 or ECE128010_RS21705 or ECE128010_RS06275 or ECE128010_RS04905

11. 4-Guanidinobutanoate amidinohydrolase
   4-Guanidinobutanoate + Water ⇌ 4-Aminobutanoate + Urea  (cytosol)
   Genes: ECE128010_RS09325 or WP_001299008.1

12. Adenosylmethionine Decarboxylase, EC 4.1.1.50
   S-Adenosyl-L-methionine + proton → S-Adenosylmethioninamine + Carbon dioxide  (cytosol)
   Genes: ECE128010_RS08315
   Rhea 15984; KEGG R00178; MetaNetX MNXR95455

13. allophanate hydrolase, EC 3.5.1.54
   Allophanate + Water + 3 proton → 2 Carbon dioxide + 2 Ammonium  (cytosol)
   Genes: ECE128010_RS02610 and ECE128010_RS02605
   MetaNetX MNXR81667

14. amidase, EC 3.5.1.4
   4-Guanidinobutanamide + Water → 4-Guanidinobutanoate + Ammonium  (cytosol)
   Genes: ECE128010_RS08935
   MetaNetX MNXR81677

15. amidase, EC 3.5.1.4
   Water + 2-Phenylacetamide → Ammonium + phenylacetate  (cytosol)
   Genes: ECE128010_RS08935
   MetaNetX MNXR81678

16. amidase, EC 3.5.1.4
   Acetamide + Water → Acetate + Ammonium  (cytosol)
   Genes: ECE128010_RS08935
   MetaNetX MNXR81680

17. amidase, EC 3.5.1.4
   Acrylamide + Water → acrylate + Ammonium  (cytosol)
   Genes: ECE128010_RS08935
   MetaNetX MNXR81681

18. arginine decarboxylase, EC 4.1.1.19
   L-arginine + proton → agmatinium(2+) + Carbon dioxide  (cytosol)
   Genes: ECE128010_RS16830 or ECE128010_RS18865 or (WP_000978617.1 or WP_001295380.1)
   MetaNetX MNXR778

19. agmatinase, EC 3.5.3.11
   agmatinium(2+) + Water → Putrescine + Urea  (cytosol)
   Genes: ECE128010_RS18855 or WP_001334702.1
   MetaNetX MNXR558

20. Spermidine:putrescine 4-aminobutyltransferase
   Putrescine + Spermidine ⇌ trimethylenediaminium + Homospermidine  (cytosol)
   Genes: ECE128010_RS13070 or WP_001298967.1

21. Putrescine:putrescine 4-aminobutyltransferase (ammonia-forming)
   2 Putrescine ⇌ Homospermidine + Ammonium  (cytosol)
   Genes: ECE128010_RS13070 or WP_001298967.1

22. Putrescine Transaminase, EC 2.6.1.29
   2-Oxoglutarate + Putrescine → 4-Aminobutanal + L-glutamate  (cytosol)
   Genes: ECE128010_RS21170 or WP_001297164.1
   MetaNetX MNXR32288

23. Arginine racemase
   L-arginine ⇌ D-arginine  (cytosol)
   Genes: ECE128010_RS17280 or ECE128010_RS12600

24. Arginine succinyltransferase, EC 2.3.1.109
   L-arginine + Succinyl-CoA → Coenzyme A + proton + N2-Succinyl-L-arginine  (cytosol)
   Genes: WP_000989414.1 or ECE128010_RS01200
   MetaNetX MNXR879

25. Succinylarginine dihydrolase, EC 2.6.1.69
   2 Water + 2 proton + N2-Succinyl-L-arginine → Carbon dioxide + 2 Ammonium + N2-Succinyl-L-ornithine  (cytosol)
   Genes: ECE128010_RS01190 or WP_000995007.1
   MetaNetX MNXR84149

26. Succinylornithine transaminase, EC 2.6.1.81
   2-Oxoglutarate + N2-Succinyl-L-ornithine → L-glutamate + N2-Succinyl-L-glutamate 5-semialdehyde  (cytosol)
   Genes: ECE128010_RS01205
   MetaNetX MNXR32423

27. Succinylglutamic semialdehyde dehydrogenase, EC 1.2.1.71
   Water + Nicotinamide adenine dinucleotide + N2-Succinyl-L-glutamate 5-semialdehyde → 2 proton + Nicotinamide adenine dinucleotide - reduced + N2-Succinyl-L-glutamate  (cytosol)
   Genes: ECE128010_RS01195
   MetaNetX MNXR4831

28. Succinylglutamate desuccinylase, EC 3.5.1.96
   Water + N2-Succinyl-L-glutamate → L-glutamate + Succinate  (cytosol)
   Genes: (WP_000368492.1 or ECE128010_RS01185) or (WP_000368492.1 or ECE128010_RS01185)
   MetaNetX MNXR32394

29. Carbamate kinase
   ATP + Carbon dioxide + Ammonium → ADP + Carbamoyl phosphate + 2 proton  (cytosol)
   Genes: ECE128010_RS09230 or ECE128010_RS11395 or WP_000661649.1 or WP_000855356.1

30. N-acetylornithine carbamoyltransferase, EC 2.1.3.9
   N(2)-acetyl-L-ornithine + Carbamoyl phosphate → N-Acetyl-L-citrulline + hydrogenphosphate  (cytosol)
   Genes: WP_000087280.1 or ECE128010_RS04900 or WP_000098626.1 or ECE128010_RS18805
   MetaNetX MNXR8742

31. Creatinine iminohydrolase
   creatinine + Water + proton ⇌ N-Methylhydantoin + Ammonium  (cytosol)
   Genes: WP_001176295.1 or ECE128010_RS17955

32. L-Erythro-4-Hydroxyglutamate:2-Oxoglutarate Aminotransferase, EC 2.6.1.1
   2-Oxoglutarate + erythro-4-hydroxy-L-glutamate(1-) → 4-hydroxy-2-oxoglutarate(2-) + L-glutamate  (cytosol)
   Genes: WP_000462687.1 or ECE128010_RS05750
   MetaNetX MNXR33771

33. 2-dehydro-3-deoxy-phosphogluconate aldolase, EC 4.1.2.14
   4-hydroxy-2-oxoglutarate(2-) ⇌ glyoxylate + Pyruvate  (cytosol)
   Genes: (ECE128010_RS01665 and ECE128010_RS01665) or ECE128010_RS01665
   MetaNetX MNXR1487

34. gamma-glutamyl-gamma aminobutyric acid dehydrogenase, EC 1.2.1.-
   gamma-glutamyl-gamma-butyraldehyde + Water + Nicotinamide adenine dinucleotide phosphate ⇌ gamma-glutamyl-gamma aminobutyric acid + 2 proton + Nicotinamide adenine dinucleotide phosphate - reduced  (cytosol)
   Genes: ECE128010_RS18075 or (ECE128010_RS19495 or WP_000799956.1 or WP_001289165.1)
   MetaNetX MNXR2598

35. Gamma-glutamyl-gamma aminobutyric acid dehydrogenase, NAD, EC 1.2.1.-
   gamma-glutamyl-gamma-butyraldehyde + Water + Nicotinamide adenine dinucleotide ⇌ gamma-glutamyl-gamma aminobutyric acid + 2 proton + Nicotinamide adenine dinucleotide - reduced  (cytosol)
   Genes: ECE128010_RS18075 or (WP_001289165.1 or ECE128010_RS19495 or WP_000799956.1)
   MetaNetX MNXR85589

36. methylthioadenosine nucleosidase, EC 3.2.2.16
   5-Methylthioadenosine + Water → 5-Methylthio-D-ribose + Adenine  (cytosol)
   Genes: ECE128010_RS08510 and ECE128010_RS08510
   MetaNetX MNXR3638

37. L-ProlineNADP+ 5-oxidoreductase, EC 1.5.1.2
   Nicotinamide adenine dinucleotide phosphate + L-proline ⇌ 1-Pyrroline-5-carboxylate + 2 proton + Nicotinamide adenine dinucleotide phosphate - reduced  (cytosol)
   Genes: WP_001295331.1 or ECE128010_RS09540
   MetaNetX MNXR7299

38. L-ProlineNAD+ 5-Oxidoreductase, EC 1.5.1.2, 1.5.99.8
   Nicotinamide adenine dinucleotide + L-proline → 1-Pyrroline-5-carboxylate + 2 proton + Nicotinamide adenine dinucleotide - reduced  (cytosol)
   Genes: WP_001295331.1 or ECE128010_RS09540
   Rhea 14108; KEGG R01248; MetaNetX MNXR102303

39. Proline Dehydrogenase, EC 1.5.-.-, 1.5.99.8
   Flavin adenine dinucleotide oxidized + L-proline → 1-Pyrroline-5-carboxylate + Flavin adenine dinucleotide reduced + proton  (cytosol)
   Genes: ECE128010_RS24205
   KEGG R10507; MetaNetX MNXR103187

40. Proline dehydrogenase (trans-4-Hydroxy-L-proline), EC 1.5.99.8
   trans-4-hydroxy-L-proline + Flavin adenine dinucleotide oxidized ⇌ L-1-Pyrroline-3-hydroxy-5-carboxylate + Flavin adenine dinucleotide reduced + proton  (cytosol)
   Genes: ECE128010_RS24205
   MetaNetX MNXR85051

41. Glutathionylspermidine amidase, EC 3.5.1.78
   Glutathionylspermidine + Water → Reduced glutathione + Spermidine  (cytosol)
   Genes: ECE128010_RS21555
   MetaNetX MNXR2822

42. Glutathionylspermidine synthetase, EC 6.3.1.8
   ATP + Reduced glutathione + Spermidine → ADP + Glutathionylspermidine + proton + hydrogenphosphate  (cytosol)
   Genes: ECE128010_RS21555
   MetaNetX MNXR2823

43. Spermidine acetyltransferase, EC 2.3.1.57
   Acetyl-CoA + Spermidine → N(1)-acetylspermidinium(2+) + Coenzyme A + proton  (cytosol)
   Genes: WP_001138581.1 or ECE128010_RS22415
   MetaNetX MNXR104491

44. Spermidine acetyltransferase (N8), EC 2.3.1.57, 2.6.1.29
   Acetyl-CoA + Spermidine → Coenzyme A + proton + N(8)-acetylspermidinium(2+)  (cytosol)
   Genes: WP_001138581.1 or ECE128010_RS22415
   MetaNetX MNXR104492

Subsystem: Arginine and proline metabolism